Valine, leucine, and isoleucine metabolism in Haemophilus influenzae R2866
Subsystem of AGORA2 Haemophilus influenzae R2866, a genome-scale metabolic model of Haemophilus influenzae R2866, version 2.01. It holds 23 reactions and 16 genes.
Reactions are grouped by the subsystem they have in other AGORA2 strains.

reaction | equation | compartment | EC | gene rule | PMID
dihydroxy-acid dehydratase (2,3-dihydroxy-3-methylbutanoate) | (R)-2,3-Dihydroxy-3-methylbutanoate -> 3-methyl-2-oxobutanoate + H2O | cytoplasm | 4.2.1.9 | 262728.5.202.peg | -
3-methyl-2-oxobutanoate synthase | 3-Carboxy-3-hydroxy-4-methylpentanoate + CoA + H+ <-> 3-methyl-2-oxobutanoate + Acetyl-CoA + H2O | cytoplasm | 2.3.3.13, 4.1.3.12 | 262728.5.465.peg | -
Valine Transaminase | 2-Oxoglutarate + L-valine <-> 3-methyl-2-oxobutanoate + L-glutamate | cytoplasm | 2.6.1.42, 2.6.1.6 | 262728.5.667_18.peg | -
Isoleucine Transaminase | 2-Oxoglutarate + L-isoleucine <-> 3-methyl-2-oxopentanoate + L-glutamate | cytoplasm | 2.6.1.42 | 262728.5.667_18.peg | -
2-oxoisovalerate dehydrogenase (acylating; 3-methyl-2-oxopentanoate) | 3-methyl-2-oxopentanoate + CoA + NAD+ -> 2-methylbutanoyl-CoA(4-) + CO2 + NADH | cytoplasm | 1.2.1.25 | - | -
Leucine Transaminase | 2-Oxoglutarate + L-leucine <-> 4-methyl-2-oxopentanoate + L-glutamate | cytoplasm | 2.6.1.42, 2.6.1.6, 2.6.1.67 | 262728.5.667_18.peg | -
2-oxoisovalerate dehydrogenase (acylating; 4-methyl-2-oxopentaoate) | 4-methyl-2-oxopentanoate + CoA + NAD+ <-> CO2 + Isovaleryl-CoA + NADH | cytoplasm | 1.2.1.25 | - | -
(2R,3S)-3-methylmalate:NAD+ oxidoreductase | D-erythro-3-Methylmalate + NAD+ -> 2-Oxobutanoate + CO2 + NADH | cytoplasm | - | 262728.5.466.peg | -
(S)-2-Aceto-2-hydroxybutanoate pyruvate-lyase (carboxylating) | 2-Oxobutanoate + Hydroxy ethyl Thiamin diphosphate <-> (S)-2-Aceto-2-hydroxybutanoate + Thiamine diphosphate | cytoplasm | 2.2.1.6 | 262728.5.759_6.peg or 262728.5.760_7.peg | -
(S)-2-Aceto-2-hydroxybutanoate isomerase | (S)-2-Aceto-2-hydroxybutanoate <-> (R)-3-Hydroxy-3-methyl-2-oxopentanoate | cytoplasm | 1.1.1.86, 5.4.99.3 | R2866_RS08995 or R2866_RS09000 | -
(R)-2,3-Dihydroxy-3-methylpentanoate:NADP+ oxidoreductase | (R)-2,3-Dihydroxy-3-methylpentanoate + NADP+ <-> (R)-3-Hydroxy-3-methyl-2-oxopentanoate + H+ + NADPH | cytoplasm | 1.1.1.86 | R2866_RS08995 or R2866_RS09000 | -
ketol-acid reductoisomerase (2-Acetolactate) | (S)-2-Aceto-2-hydroxybutanoate + H+ + NADPH <-> (R)-2,3-Dihydroxy-3-methylpentanoate + NADP+ | cytoplasm | 1.1.1.86 | 262728.5.71.peg or 262728.5.72.peg | -
Dihydroxy-acid dehydratase (2,3-dihydroxy-3-methylpentanoate) | (R)-2,3-Dihydroxy-3-methylpentanoate -> 3-methyl-2-oxopentanoate + H2O | cytoplasm | 4.2.1.9 | 262728.5.202.peg | -
pyruvatethiamin diphosphate acetaldehydetransferase | H+ + Pyruvate + Thiamine diphosphate -> CO2 + Hydroxy ethyl Thiamin diphosphate | cytoplasm | 2.2.1.6 | ((R2866_RS05600 or R2866_RS08305) and R2866_RS05595) or R2866_RS04125 | -
2-Acetolactate pyruvate-lyase (carboxylating) | (S)-2-Acetolactate + Thiamine diphosphate <-> Hydroxy ethyl Thiamin diphosphate + Pyruvate | cytoplasm | 2.2.1.6 | 262728.5.759_6.peg or 262728.5.760_7.peg | -
Lipoamide synthase | S-Acetyldihydrolipoamide + Thiamine diphosphate -> Hydroxy ethyl Thiamin diphosphate + lipoamide | cytoplasm | 1.2.4.1 | R2866_RS04125 | -
3-isopropylmalate dehydrogenase (EC 1.1.1.85) | 3-Carboxy-2-hydroxy-4-methylpentanoate + NAD+ <-> 3-Carboxy-4-methyl-2-oxopentanoate + H+ + NADH | cytoplasm | 1.1.1.85 | 262728.5.466.peg | -
2-Oxo-4-methyl-3-carboxypentanoate decarboxylation | 3-Carboxy-4-methyl-2-oxopentanoate + H+ -> 4-methyl-2-oxopentanoate + CO2 | cytoplasm | 1.1.1.85 | - | -
3-isopropylmalate dehydratase | 3-Carboxy-2-hydroxy-4-methylpentanoate <-> 2-Isopropylmaleate + H2O | cytoplasm | 4.2.1.33 | 262728.5.467_15.peg or 262728.5.468_16.peg | -
2-isopropylmalate hydratase | 2-Isopropylmaleate + H2O <-> 3-Carboxy-3-hydroxy-4-methylpentanoate | cytoplasm | 4.2.1.33 | 262728.5.467_15.peg or 262728.5.468_16.peg | -
ketol-acid reductoisomerase (2,3-dihydroxy-3-methylbutanoate) | (R)-2,3-Dihydroxy-3-methylbutanoate + NADP+ <-> (S)-2-Acetolactate + H+ + NADPH | cytoplasm | 1.1.1.86 | 262728.5.71.peg or 262728.5.72.peg | -
(S)-2-Acetolactate isomerase | (S)-2-Acetolactate <-> 2-Oxo-3-hydroxyisovalerate | cytoplasm | 5.4.99.3, 1.1.1.86 | 262728.5.71.peg or 262728.5.72.peg | -
ketol-acid reductoisomerase (2,3-dihydroxy-3-methylbutanoate) | (R)-2,3-Dihydroxy-3-methylbutanoate + NADP+ <-> 2-Oxo-3-hydroxyisovalerate + H+ + NADPH | cytoplasm | 1.1.1.86 | 262728.5.71.peg or 262728.5.72.peg | -

Genes: R2866_RS08995, R2866_RS09000, 262728.5.465.peg, 262728.5.759_6.peg, 262728.5.760_7.peg, R2866_RS05600, R2866_RS08305, R2866_RS05595, R2866_RS04125, 262728.5.71.peg, 262728.5.72.peg, 262728.5.202.peg, 262728.5.667_18.peg, 262728.5.466.peg, 262728.5.467_15.peg, 262728.5.468_16.peg